# Metabolic pathways - Thalassotalea sp. PS06 (part 1 of 8)
KEGG pathway thap01100
Organism: Thalassotalea sp. PS06 (Prokaryotes > Bacteria > other Gammaproteobacteria > Thalassotalea)
Genes are placed on KEGG's reference pathway by orthology. The organism may not use every step.
Class: Pathway map

## Fatty acid biosynthesis, elongation (module M00083, complete in this genome)
1. Acetyl-[acyl-carrier protein] + Malonyl-[acyl-carrier protein] <=> Acetoacetyl-[acp]. Acetyl-[acyl-carrier protein] + Malonyl-[acyl-carrier protein] <=> Acetoacetyl-[acp] + CO2 + Acyl-carrier protein (R04355, EC 2.3.1.179, 2.3.1.41). Catalysed by 3-oxoacyl-[acyl-carrier-protein] synthase I: fabB (FNC98_11175); 3-oxoacyl-[acyl-carrier-protein] synthase II: fabF (FNC98_07170).
2. Acetoacetyl-[acp] <=> (3R)-3-Hydroxybutanoyl-[acyl-carrier protein]. (3R)-3-Hydroxybutanoyl-[acyl-carrier protein] + NADP+ <=> Acetoacetyl-[acp] + NADPH + H+ (R04533, EC 1.1.1.100). Catalysed by 3-oxoacyl-[acyl-carrier protein] reductase: FNC98_00190, FNC98_05275, fabG (FNC98_07160), FNC98_16715.
3. (3R)-3-Hydroxybutanoyl-[acyl-carrier protein] <=> But-2-enoyl-[acyl-carrier protein]. (3R)-3-Hydroxybutanoyl-[acyl-carrier protein] <=> But-2-enoyl-[acyl-carrier protein] + H2O (R04428, EC 4.2.1.59). Catalysed by 3-hydroxyacyl-[acyl-carrier protein] dehydratase / trans-2-decenoyl-[acyl-carrier protein] isomerase: fabA (FNC98_08595); 3-hydroxyacyl-[acyl-carrier-protein] dehydratase: fabZ (FNC98_10505).
4. But-2-enoyl-[acyl-carrier protein] <=> Butyryl-[acp]. Butyryl-[acp] + NAD+ <=> But-2-enoyl-[acyl-carrier protein] + NADH + H+ (R04429, EC 1.3.1.9). Catalysed by enoyl-[acyl-carrier protein] reductase / trans-2-enoyl-CoA reductase (NAD+): FNC98_04675.
5. Butyryl-[acp] + Malonyl-[acyl-carrier protein] <=> 3-Oxohexanoyl-[acp]. Butyryl-[acp] + Malonyl-[acyl-carrier protein] <=> 3-Oxohexanoyl-[acp] + CO2 + Acyl-carrier protein (R04952, EC 2.3.1.179, 2.3.1.41). Catalysed by 3-oxoacyl-[acyl-carrier-protein] synthase I: fabB; 3-oxoacyl-[acyl-carrier-protein] synthase II: fabF.
6. 3-Oxohexanoyl-[acp] <=> (3R)-3-Hydroxyhexanoyl-[acyl-carrier protein]. (3R)-3-Hydroxyhexanoyl-[acyl-carrier protein] + NADP+ <=> 3-Oxohexanoyl-[acp] + NADPH + H+ (R04953, EC 1.1.1.100). Catalysed by 3-oxoacyl-[acyl-carrier protein] reductase: FNC98_00190, FNC98_05275, fabG, FNC98_16715.
7. (3R)-3-Hydroxyhexanoyl-[acyl-carrier protein] <=> trans-Hex-2-enoyl-[acp]. (3R)-3-Hydroxyhexanoyl-[acyl-carrier protein] <=> trans-Hex-2-enoyl-[acp] + H2O (R04954, EC 4.2.1.59). Catalysed by 3-hydroxyacyl-[acyl-carrier protein] dehydratase / trans-2-decenoyl-[acyl-carrier protein] isomerase: fabA; 3-hydroxyacyl-[acyl-carrier-protein] dehydratase: fabZ.
8. trans-Hex-2-enoyl-[acp] <=> Hexanoyl-[acp]. Hexanoyl-[acp] + NAD+ <=> trans-Hex-2-enoyl-[acp] + NADH + H+ (R04955, EC 1.3.1.9). Catalysed by enoyl-[acyl-carrier protein] reductase / trans-2-enoyl-CoA reductase (NAD+): FNC98_04675.
9. Hexanoyl-[acp] + Malonyl-[acyl-carrier protein] <=> 3-Oxooctanoyl-[acp]. Hexanoyl-[acp] + Malonyl-[acyl-carrier protein] <=> 3-Oxooctanoyl-[acp] + CO2 + Acyl-carrier protein (R04957, EC 2.3.1.179, 2.3.1.41). Catalysed by 3-oxoacyl-[acyl-carrier-protein] synthase I: fabB; 3-oxoacyl-[acyl-carrier-protein] synthase II: fabF.
10. 3-Oxooctanoyl-[acp] <=> (3R)-3-Hydroxyoctanoyl-[acyl-carrier protein]. (3R)-3-Hydroxyoctanoyl-[acyl-carrier protein] + NADP+ <=> 3-Oxooctanoyl-[acp] + NADPH + H+ (R04536, EC 1.1.1.100). Catalysed by 3-oxoacyl-[acyl-carrier protein] reductase: FNC98_00190, FNC98_05275, fabG, FNC98_16715.
11. (3R)-3-Hydroxyoctanoyl-[acyl-carrier protein] <=> trans-Oct-2-enoyl-[acp]. (3R)-3-Hydroxyoctanoyl-[acyl-carrier protein] <=> trans-Oct-2-enoyl-[acp] + H2O (R04537, EC 4.2.1.59). Catalysed by 3-hydroxyacyl-[acyl-carrier protein] dehydratase / trans-2-decenoyl-[acyl-carrier protein] isomerase: fabA; 3-hydroxyacyl-[acyl-carrier-protein] dehydratase: fabZ.
12. trans-Oct-2-enoyl-[acp] <=> Octanoyl-[acp]. Octanoyl-[acp] + NAD+ <=> trans-Oct-2-enoyl-[acp] + NADH + H+ (R04958, EC 1.3.1.9). Catalysed by enoyl-[acyl-carrier protein] reductase / trans-2-enoyl-CoA reductase (NAD+): FNC98_04675.
13. Octanoyl-[acp] + Malonyl-[acyl-carrier protein] <=> 3-Oxodecanoyl-[acp]. Octanoyl-[acp] + Malonyl-[acyl-carrier protein] <=> 3-Oxodecanoyl-[acp] + CO2 + Acyl-carrier protein (R04960, EC 2.3.1.179, 2.3.1.41). Catalysed by 3-oxoacyl-[acyl-carrier-protein] synthase I: fabB; 3-oxoacyl-[acyl-carrier-protein] synthase II: fabF.
14. 3-Oxodecanoyl-[acp] <=> (3R)-3-Hydroxydecanoyl-[acyl-carrier protein]. (3R)-3-Hydroxydecanoyl-[acyl-carrier protein] + NADP+ <=> 3-Oxodecanoyl-[acp] + NADPH (R04534, EC 1.1.1.100). Catalysed by 3-oxoacyl-[acyl-carrier protein] reductase: FNC98_00190, FNC98_05275, fabG, FNC98_16715.
15. (3R)-3-Hydroxydecanoyl-[acyl-carrier protein] <=> trans-Dec-2-enoyl-[acp]. (3R)-3-Hydroxydecanoyl-[acyl-carrier protein] <=> trans-Dec-2-enoyl-[acp] + H2O (R04535, EC 4.2.1.59). Catalysed by 3-hydroxyacyl-[acyl-carrier protein] dehydratase / trans-2-decenoyl-[acyl-carrier protein] isomerase: fabA; 3-hydroxyacyl-[acyl-carrier-protein] dehydratase: fabZ.
16. trans-Dec-2-enoyl-[acp] <=> Decanoyl-[acp]. Decanoyl-[acp] + NAD+ <=> trans-Dec-2-enoyl-[acp] + NADH + H+ (R04961, EC 1.3.1.9). Catalysed by enoyl-[acyl-carrier protein] reductase / trans-2-enoyl-CoA reductase (NAD+): FNC98_04675.
17. Decanoyl-[acp] + Malonyl-[acyl-carrier protein] <=> 3-Oxododecanoyl-[acp]. Decanoyl-[acp] + Malonyl-[acyl-carrier protein] <=> 3-Oxododecanoyl-[acp] + CO2 + Acyl-carrier protein (R04963, EC 2.3.1.179, 2.3.1.41). Catalysed by 3-oxoacyl-[acyl-carrier-protein] synthase I: fabB; 3-oxoacyl-[acyl-carrier-protein] synthase II: fabF.
18. 3-Oxododecanoyl-[acp] <=> (3R)-3-Hydroxydodecanoyl-[acyl-carrier protein]. (3R)-3-Hydroxydodecanoyl-[acyl-carrier protein] + NADP+ <=> 3-Oxododecanoyl-[acp] + NADPH + H+ (R04964, EC 1.1.1.100). Catalysed by 3-oxoacyl-[acyl-carrier protein] reductase: FNC98_00190, FNC98_05275, fabG, FNC98_16715.
19. (3R)-3-Hydroxydodecanoyl-[acyl-carrier protein] <=> trans-Dodec-2-enoyl-[acp]. (3R)-3-Hydroxydodecanoyl-[acyl-carrier protein] <=> trans-Dodec-2-enoyl-[acp] + H2O (R04965, EC 4.2.1.59). Catalysed by 3-hydroxyacyl-[acyl-carrier protein] dehydratase / trans-2-decenoyl-[acyl-carrier protein] isomerase: fabA; 3-hydroxyacyl-[acyl-carrier-protein] dehydratase: fabZ.
20. trans-Dodec-2-enoyl-[acp] <=> Dodecanoyl-[acyl-carrier protein]. Dodecanoyl-[acyl-carrier protein] + NAD+ <=> trans-Dodec-2-enoyl-[acp] + NADH + H+ (R04724, EC 1.3.1.9). Catalysed by enoyl-[acyl-carrier protein] reductase / trans-2-enoyl-CoA reductase (NAD+): FNC98_04675.
21. Dodecanoyl-[acyl-carrier protein] + Malonyl-[acyl-carrier protein] <=> 3-Oxotetradecanoyl-[acp]. Dodecanoyl-[acyl-carrier protein] + Malonyl-[acyl-carrier protein] <=> 3-Oxotetradecanoyl-[acp] + CO2 + Acyl-carrier protein (R04726, EC 2.3.1.179, 2.3.1.41). Catalysed by 3-oxoacyl-[acyl-carrier-protein] synthase I: fabB; 3-oxoacyl-[acyl-carrier-protein] synthase II: fabF.
22. 3-Oxotetradecanoyl-[acp] <=> (3R)-3-Hydroxytetradecanoyl-[acyl-carrier protein]. (3R)-3-Hydroxytetradecanoyl-[acyl-carrier protein] + NADP+ <=> 3-Oxotetradecanoyl-[acp] + NADPH + H+ (R04566, EC 1.1.1.100). Catalysed by 3-oxoacyl-[acyl-carrier protein] reductase: FNC98_00190, FNC98_05275, fabG, FNC98_16715.
23. (3R)-3-Hydroxytetradecanoyl-[acyl-carrier protein] <=> trans-Tetradec-2-enoyl-[acp]. (3R)-3-Hydroxytetradecanoyl-[acyl-carrier protein] <=> trans-Tetradec-2-enoyl-[acp] + H2O (R04568, EC 4.2.1.59). Catalysed by 3-hydroxyacyl-[acyl-carrier protein] dehydratase / trans-2-decenoyl-[acyl-carrier protein] isomerase: fabA; 3-hydroxyacyl-[acyl-carrier-protein] dehydratase: fabZ.
24. trans-Tetradec-2-enoyl-[acp] <=> Tetradecanoyl-[acp]. Tetradecanoyl-[acp] + NAD+ <=> trans-Tetradec-2-enoyl-[acp] + NADH + H+ (R04966, EC 1.3.1.9). Catalysed by enoyl-[acyl-carrier protein] reductase / trans-2-enoyl-CoA reductase (NAD+): FNC98_04675.
25. Tetradecanoyl-[acp] + Malonyl-[acyl-carrier protein] <=> 3-Oxohexadecanoyl-[acp]. Tetradecanoyl-[acp] + Malonyl-[acyl-carrier protein] <=> 3-Oxohexadecanoyl-[acp] + CO2 + Acyl-carrier protein (R04968, EC 2.3.1.179, 2.3.1.41). Catalysed by 3-oxoacyl-[acyl-carrier-protein] synthase I: fabB; 3-oxoacyl-[acyl-carrier-protein] synthase II: fabF.
26. 3-Oxohexadecanoyl-[acp] <=> (3R)-3-Hydroxypalmitoyl-[acyl-carrier protein]. (3R)-3-Hydroxypalmitoyl-[acyl-carrier protein] + NADP+ <=> 3-Oxohexadecanoyl-[acp] + NADPH + H+ (R04543, EC 1.1.1.100). Catalysed by 3-oxoacyl-[acyl-carrier protein] reductase: FNC98_00190, FNC98_05275, fabG, FNC98_16715.
27. (3R)-3-Hydroxypalmitoyl-[acyl-carrier protein] <=> trans-Hexadec-2-enoyl-[acp]. (3R)-3-Hydroxypalmitoyl-[acyl-carrier protein] <=> trans-Hexadec-2-enoyl-[acp] + H2O (R04544, EC 4.2.1.59). Catalysed by 3-hydroxyacyl-[acyl-carrier protein] dehydratase / trans-2-decenoyl-[acyl-carrier protein] isomerase: fabA; 3-hydroxyacyl-[acyl-carrier-protein] dehydratase: fabZ.
28. trans-Hexadec-2-enoyl-[acp] <=> Hexadecanoyl-[acp]. Hexadecanoyl-[acp] + NAD+ <=> trans-Hexadec-2-enoyl-[acp] + NADH + H+ (R04969, EC 1.3.1.9). Catalysed by enoyl-[acyl-carrier protein] reductase / trans-2-enoyl-CoA reductase (NAD+): FNC98_04675.

## beta-Oxidation (module M00087, complete in this genome)
1. Palmitoyl-CoA <=> trans-Hexadec-2-enoyl-CoA. Palmitoyl-CoA + FAD <=> trans-Hexadec-2-enoyl-CoA + FADH2 (R01279, EC 1.3.99.-). Catalysed by acyl-CoA dehydrogenase: FNC98_09210.
2. trans-Hexadec-2-enoyl-CoA <=> (S)-3-Hydroxyhexadecanoyl-CoA. (S)-3-Hydroxyhexadecanoyl-CoA <=> trans-Hexadec-2-enoyl-CoA + H2O (R04738, EC 4.2.1.17). Catalysed by 3-hydroxyacyl-CoA dehydrogenase / enoyl-CoA hydratase / 3-hydroxybutyryl-CoA epimerase: fadJ (FNC98_10755); 3-hydroxyacyl-CoA dehydrogenase / enoyl-CoA hydratase / 3-hydroxybutyryl-CoA epimerase / enoyl-CoA isomerase: fadB (FNC98_02075).
3. (S)-3-Hydroxyhexadecanoyl-CoA <=> 3-Oxopalmitoyl-CoA. (S)-3-Hydroxyhexadecanoyl-CoA + NAD+ <=> 3-Oxopalmitoyl-CoA + NADH + H+ (R04737, EC 1.1.1.35). Catalysed by 3-hydroxyacyl-CoA dehydrogenase / enoyl-CoA hydratase / 3-hydroxybutyryl-CoA epimerase: fadJ; 3-hydroxyacyl-CoA dehydrogenase / enoyl-CoA hydratase / 3-hydroxybutyryl-CoA epimerase / enoyl-CoA isomerase: fadB.
4. 3-Oxopalmitoyl-CoA <=> Tetradecanoyl-CoA + Acetyl-CoA. Tetradecanoyl-CoA + Acetyl-CoA <=> CoA + 3-Oxopalmitoyl-CoA (R03991, EC 2.3.1.16). Catalysed by acetyl-CoA acyltransferase: fadA (FNC98_02080), fadI (FNC98_10760).
5. Tetradecanoyl-CoA <=> trans-Tetradec-2-enoyl-CoA. Tetradecanoyl-CoA + FAD <=> trans-Tetradec-2-enoyl-CoA + FADH2 (R03990, EC 1.3.99.-). Catalysed by acyl-CoA dehydrogenase: FNC98_09210.
6. trans-Tetradec-2-enoyl-CoA <=> (S)-3-Hydroxytetradecanoyl-CoA. (S)-3-Hydroxytetradecanoyl-CoA <=> trans-Tetradec-2-enoyl-CoA + H2O (R04740, EC 4.2.1.17). Catalysed by 3-hydroxyacyl-CoA dehydrogenase / enoyl-CoA hydratase / 3-hydroxybutyryl-CoA epimerase: fadJ; 3-hydroxyacyl-CoA dehydrogenase / enoyl-CoA hydratase / 3-hydroxybutyryl-CoA epimerase / enoyl-CoA isomerase: fadB.
7. (S)-3-Hydroxytetradecanoyl-CoA <=> 3-Oxotetradecanoyl-CoA. (S)-3-Hydroxytetradecanoyl-CoA + NAD+ <=> 3-Oxotetradecanoyl-CoA + NADH (R04739, EC 1.1.1.35). Catalysed by 3-hydroxyacyl-CoA dehydrogenase / enoyl-CoA hydratase / 3-hydroxybutyryl-CoA epimerase: fadJ; 3-hydroxyacyl-CoA dehydrogenase / enoyl-CoA hydratase / 3-hydroxybutyryl-CoA epimerase / enoyl-CoA isomerase: fadB.
8. 3-Oxotetradecanoyl-CoA <=> Lauroyl-CoA + Acetyl-CoA. Lauroyl-CoA + Acetyl-CoA <=> CoA + 3-Oxotetradecanoyl-CoA (R03858, EC 2.3.1.16). Catalysed by acetyl-CoA acyltransferase: fadA, fadI.
9. Lauroyl-CoA <=> 2-trans-Dodecenoyl-CoA. Lauroyl-CoA + FAD <=> 2-trans-Dodecenoyl-CoA + FADH2 (R03857, EC 1.3.99.-). Catalysed by acyl-CoA dehydrogenase: FNC98_09210.
10. 2-trans-Dodecenoyl-CoA <=> (S)-3-Hydroxydodecanoyl-CoA. (S)-3-Hydroxydodecanoyl-CoA <=> 2-trans-Dodecenoyl-CoA + H2O (R04170, EC 4.2.1.17). Catalysed by 3-hydroxyacyl-CoA dehydrogenase / enoyl-CoA hydratase / 3-hydroxybutyryl-CoA epimerase: fadJ; 3-hydroxyacyl-CoA dehydrogenase / enoyl-CoA hydratase / 3-hydroxybutyryl-CoA epimerase / enoyl-CoA isomerase: fadB.
11. (S)-3-Hydroxydodecanoyl-CoA <=> 3-Oxododecanoyl-CoA. (S)-3-Hydroxydodecanoyl-CoA + NAD+ <=> 3-Oxododecanoyl-CoA + NADH + H+ (R04741, EC 1.1.1.35). Catalysed by 3-hydroxyacyl-CoA dehydrogenase / enoyl-CoA hydratase / 3-hydroxybutyryl-CoA epimerase: fadJ; 3-hydroxyacyl-CoA dehydrogenase / enoyl-CoA hydratase / 3-hydroxybutyryl-CoA epimerase / enoyl-CoA isomerase: fadB.
12. 3-Oxododecanoyl-CoA <=> Decanoyl-CoA + Acetyl-CoA. Decanoyl-CoA + Acetyl-CoA <=> CoA + 3-Oxododecanoyl-CoA (R04742, EC 2.3.1.16). Catalysed by acetyl-CoA acyltransferase: fadA, fadI.
13. Decanoyl-CoA <=> trans-Dec-2-enoyl-CoA. Decanoyl-CoA + FAD <=> trans-Dec-2-enoyl-CoA + FADH2 (R04754, EC 1.3.99.-). Catalysed by acyl-CoA dehydrogenase: FNC98_09210.
14. trans-Dec-2-enoyl-CoA <=> (S)-Hydroxydecanoyl-CoA. (S)-Hydroxydecanoyl-CoA <=> trans-Dec-2-enoyl-CoA + H2O (R04744, EC 4.2.1.17). Catalysed by 3-hydroxyacyl-CoA dehydrogenase / enoyl-CoA hydratase / 3-hydroxybutyryl-CoA epimerase: fadJ; 3-hydroxyacyl-CoA dehydrogenase / enoyl-CoA hydratase / 3-hydroxybutyryl-CoA epimerase / enoyl-CoA isomerase: fadB.
15. (S)-Hydroxydecanoyl-CoA <=> 3-Oxodecanoyl-CoA. Reaction R04743. No gene is listed for this step.
16. 3-Oxodecanoyl-CoA <=> Octanoyl-CoA + Acetyl-CoA. Octanoyl-CoA + Acetyl-CoA <=> CoA + 3-Oxodecanoyl-CoA (R03778, EC 2.3.1.16). Catalysed by acetyl-CoA acyltransferase: fadA, fadI.
17. Octanoyl-CoA <=> trans-Oct-2-enoyl-CoA. Octanoyl-CoA + FAD <=> trans-Oct-2-enoyl-CoA + FADH2 (R03777, EC 1.3.99.-). Catalysed by acyl-CoA dehydrogenase: FNC98_09210.
18. trans-Oct-2-enoyl-CoA <=> (S)-3-Hydroxyoctanoyl-CoA. (S)-3-Hydroxyoctanoyl-CoA <=> trans-Oct-2-enoyl-CoA + H2O (R04746, EC 4.2.1.17). Catalysed by 3-hydroxyacyl-CoA dehydrogenase / enoyl-CoA hydratase / 3-hydroxybutyryl-CoA epimerase: fadJ; 3-hydroxyacyl-CoA dehydrogenase / enoyl-CoA hydratase / 3-hydroxybutyryl-CoA epimerase / enoyl-CoA isomerase: fadB.
19. (S)-3-Hydroxyoctanoyl-CoA <=> 3-Oxooctanoyl-CoA. (S)-3-Hydroxyoctanoyl-CoA + NAD+ <=> 3-Oxooctanoyl-CoA + NADH + H+ (R04745, EC 1.1.1.35). Catalysed by 3-hydroxyacyl-CoA dehydrogenase / enoyl-CoA hydratase / 3-hydroxybutyryl-CoA epimerase: fadJ; 3-hydroxyacyl-CoA dehydrogenase / enoyl-CoA hydratase / 3-hydroxybutyryl-CoA epimerase / enoyl-CoA isomerase: fadB.
20. 3-Oxooctanoyl-CoA <=> Hexanoyl-CoA + Acetyl-CoA. Hexanoyl-CoA + Acetyl-CoA <=> CoA + 3-Oxooctanoyl-CoA (R04747, EC 2.3.1.16). Catalysed by acetyl-CoA acyltransferase: fadA, fadI.
21. Hexanoyl-CoA <=> trans-Hex-2-enoyl-CoA. Hexanoyl-CoA + FAD <=> trans-Hex-2-enoyl-CoA + FADH2 (R04751, EC 1.3.99.-). Catalysed by acyl-CoA dehydrogenase: FNC98_09210.
22. trans-Hex-2-enoyl-CoA <=> (S)-Hydroxyhexanoyl-CoA. (S)-Hydroxyhexanoyl-CoA <=> trans-Hex-2-enoyl-CoA + H2O (R04749, EC 4.2.1.17). Catalysed by 3-hydroxyacyl-CoA dehydrogenase / enoyl-CoA hydratase / 3-hydroxybutyryl-CoA epimerase: fadJ; 3-hydroxyacyl-CoA dehydrogenase / enoyl-CoA hydratase / 3-hydroxybutyryl-CoA epimerase / enoyl-CoA isomerase: fadB.
23. (S)-Hydroxyhexanoyl-CoA <=> 3-Oxohexanoyl-CoA. (S)-Hydroxyhexanoyl-CoA + NAD+ <=> 3-Oxohexanoyl-CoA + NADH + H+ (R04748, EC 1.1.1.35). Catalysed by 3-hydroxyacyl-CoA dehydrogenase / enoyl-CoA hydratase / 3-hydroxybutyryl-CoA epimerase: fadJ; 3-hydroxyacyl-CoA dehydrogenase / enoyl-CoA hydratase / 3-hydroxybutyryl-CoA epimerase / enoyl-CoA isomerase: fadB.
24. 3-Oxohexanoyl-CoA <=> Butanoyl-CoA + Acetyl-CoA. Acetyl-CoA + Butanoyl-CoA <=> CoA + 3-Oxohexanoyl-CoA (R01177, EC 2.3.1.16, 2.3.1.9). Catalysed by acetyl-CoA C-acetyltransferase: FNC98_05255; acetyl-CoA acyltransferase: fadA, fadI.
25. Butanoyl-CoA <=> Crotonoyl-CoA. Butanoyl-CoA + FAD <=> FADH2 + Crotonoyl-CoA (R01175, EC 1.3.99.-). Catalysed by acyl-CoA dehydrogenase: FNC98_09210.
26. Crotonoyl-CoA <=> (S)-3-Hydroxybutanoyl-CoA. (S)-3-Hydroxybutanoyl-CoA <=> Crotonoyl-CoA + H2O (R03026, EC 4.2.1.17). Catalysed by 3-hydroxyacyl-CoA dehydrogenase / enoyl-CoA hydratase / 3-hydroxybutyryl-CoA epimerase: fadJ; 3-hydroxyacyl-CoA dehydrogenase / enoyl-CoA hydratase / 3-hydroxybutyryl-CoA epimerase / enoyl-CoA isomerase: fadB.
27. (S)-3-Hydroxybutanoyl-CoA <=> Acetoacetyl-CoA. (S)-3-Hydroxybutanoyl-CoA + NAD+ <=> Acetoacetyl-CoA + NADH + H+ (R01975, EC 1.1.1.35). Catalysed by 3-hydroxyacyl-CoA dehydrogenase / enoyl-CoA hydratase / 3-hydroxybutyryl-CoA epimerase: fadJ; 3-hydroxyacyl-CoA dehydrogenase / enoyl-CoA hydratase / 3-hydroxybutyryl-CoA epimerase / enoyl-CoA isomerase: fadB.
28. Acetoacetyl-CoA <=> Acetyl-CoA. 2 Acetyl-CoA <=> CoA + Acetoacetyl-CoA (R00238, EC 2.3.1.16, 2.3.1.9). Catalysed by acetyl-CoA C-acetyltransferase: FNC98_05255; acetyl-CoA acyltransferase: fadA, fadI.

## Citrate cycle (TCA cycle, Krebs cycle) (module M00009, complete in this genome)
1. Acetyl-CoA + Oxaloacetate <=> Citrate. Citrate + CoA <=> Acetyl-CoA + H2O + Oxaloacetate (R00351, EC 2.3.3.1, 2.3.3.5). Catalysed by citrate synthase: FNC98_09290; 2-methylcitrate synthase: prpC (FNC98_07255).
2. Citrate <=> Isocitrate. Citrate <=> cis-Aconitate + H2O (R01325, EC 4.2.1.3). Catalysed by aconitate hydratase 2 / 2-methylisocitrate dehydratase: acnB (FNC98_02820); aconitate hydratase A / 2-methylisocitrate dehydratase: acnA (FNC98_04110). Then: Isocitrate <=> cis-Aconitate + H2O (R01900, EC 4.2.1.3). Catalysed by aconitate hydratase 2 / 2-methylisocitrate dehydratase: acnB; aconitate hydratase A / 2-methylisocitrate dehydratase: acnA. Alternatively: Citrate <=> Isocitrate (R01324, EC 4.2.1.3). Catalysed by aconitate hydratase 2 / 2-methylisocitrate dehydratase: acnB; aconitate hydratase A / 2-methylisocitrate dehydratase: acnA.
3. Isocitrate <=> 2-Oxoglutarate. Isocitrate + NADP+ <=> Oxalosuccinate + NADPH + H+ (R01899, EC 1.1.1.42). Catalysed by isocitrate dehydrogenase: FNC98_07910. Then: Oxalosuccinate <=> 2-Oxoglutarate + CO2 (R00268, EC 1.1.1.42). Catalysed by isocitrate dehydrogenase: FNC98_07910. Alternatively: Isocitrate + NADP+ <=> 2-Oxoglutarate + CO2 + NADPH + H+ (R00267, EC 1.1.1.42). Catalysed by isocitrate dehydrogenase: FNC98_07910. Alternatively: Isocitrate + NAD+ <=> 2-Oxoglutarate + CO2 + NADH + H+ (R00709, EC 1.1.1.41). Catalysed by isocitrate dehydrogenase (NAD+): FNC98_10420.
4. 2-Oxoglutarate + Enzyme N6-(lipoyl)lysine => [Dihydrolipoyllysine-residue succinyltransferase] S-succinyldihydrolipoyllysine. 2-Oxoglutarate + Thiamin diphosphate <=> 3-Carboxy-1-hydroxypropyl-ThPP + CO2 (R00621, EC 1.2.4.2). Catalysed by 2-oxoglutarate dehydrogenase E1 component: FNC98_09265. Then: 3-Carboxy-1-hydroxypropyl-ThPP + Enzyme N6-(lipoyl)lysine <=> [Dihydrolipoyllysine-residue succinyltransferase] S-succinyldihydrolipoyllysine + Thiamin diphosphate (R03316, EC 1.2.4.2). Catalysed by 2-oxoglutarate dehydrogenase E1 component: FNC98_09265. Alternatively: 2-Oxoglutarate + Enzyme N6-(lipoyl)lysine <=> [Dihydrolipoyllysine-residue succinyltransferase] S-succinyldihydrolipoyllysine + CO2 (R01700, EC 1.2.4.2). Catalysed by 2-oxoglutarate dehydrogenase E1 component: FNC98_09265.
5. [Dihydrolipoyllysine-residue succinyltransferase] S-succinyldihydrolipoyllysine => Succinyl-CoA + Enzyme N6-(dihydrolipoyl)lysine. Succinyl-CoA + Enzyme N6-(dihydrolipoyl)lysine <=> CoA + [Dihydrolipoyllysine-residue succinyltransferase] S-succinyldihydrolipoyllysine (R02570, EC 2.3.1.61). Catalysed by 2-oxoglutarate dehydrogenase E2 component (dihydrolipoamide succinyltransferase): odhB (FNC98_09260).
6. Enzyme N6-(dihydrolipoyl)lysine <=> Enzyme N6-(lipoyl)lysine. Enzyme N6-(dihydrolipoyl)lysine + NAD+ <=> Enzyme N6-(lipoyl)lysine + NADH + H+ (R07618, EC 1.8.1.4). Catalysed by dihydrolipoyl dehydrogenase: lpdA (FNC98_02795).
* Alternative to steps 4-5: 2-Oxoglutarate <=> Succinyl-CoA. 2 Reduced ferredoxin + Succinyl-CoA + CO2 + 2 H+ <=> 2 Oxidized ferredoxin + 2-Oxoglutarate + CoA (R01197, EC 1.2.7.11, 1.2.7.3). Catalysed by 2-oxoglutarate/2-oxoacid ferredoxin oxidoreductase subunit alpha: FNC98_07415; 2-oxoglutarate/2-oxoacid ferredoxin oxidoreductase subunit beta: FNC98_07410.
7. Succinyl-CoA <=> Succinate. ATP + Succinate + CoA <=> ADP + Orthophosphate + Succinyl-CoA (R00405, EC 6.2.1.5). Catalysed by succinyl-CoA synthetase alpha subunit: sucD (FNC98_09250); succinyl-CoA synthetase beta subunit: sucC (FNC98_09255).
8. Succinate <=> Fumarate. Quinone + Succinate <=> Hydroquinone + Fumarate (R02164, EC 1.3.5.1). Catalysed by succinate dehydrogenase flavoprotein subunit: sdhA (FNC98_09275); succinate dehydrogenase iron-sulfur subunit: FNC98_09270; succinate dehydrogenase cytochrome b subunit: sdhC (FNC98_09285); succinate dehydrogenase membrane anchor subunit: sdhD (FNC98_09280).
9. Fumarate <=> (S)-Malate. (S)-Malate <=> Fumarate + H2O (R01082, EC 4.2.1.2). Catalysed by fumarate hydratase, class I: FNC98_10010; fumarate hydratase, class II: FNC98_04115.
10. (S)-Malate <=> Oxaloacetate. (S)-Malate + NAD+ <=> Oxaloacetate + NADH + H+ (R00342, EC 1.1.1.37). Catalysed by malate dehydrogenase: mdh (FNC98_13290).

## Tetrahydrofolate biosynthesis, GTP => THF (module M00126, complete in this genome)
1. GTP <=> Formamidopyrimidine nucleoside triphosphate. GTP + H2O <=> Formamidopyrimidine nucleoside triphosphate (R00428, EC 3.5.4.16). Catalysed by GTP cyclohydrolase IA: folE (FNC98_03200); GTP cyclohydrolase IB: FNC98_14165.
2. Formamidopyrimidine nucleoside triphosphate <=> 2,5-Diaminopyrimidine nucleoside triphosphate. Formamidopyrimidine nucleoside triphosphate + H2O <=> 2,5-Diaminopyrimidine nucleoside triphosphate + Formate (R05046, EC 3.5.4.16). Catalysed by GTP cyclohydrolase IA: folE; GTP cyclohydrolase IB: FNC98_14165.
3. 2,5-Diaminopyrimidine nucleoside triphosphate <=> 2,5-Diamino-6-(5'-triphosphoryl-3',4'-trihydroxy-2'-oxopentyl)-amino-4-oxopyrimidine (R05048, EC 3.5.4.16). Catalysed by GTP cyclohydrolase IA: folE; GTP cyclohydrolase IB: FNC98_14165.
4. 2,5-Diamino-6-(5'-triphosphoryl-3',4'-trihydroxy-2'-oxopentyl)-amino-4-oxopyrimidine <=> 7,8-Dihydroneopterin 3'-triphosphate. 7,8-Dihydroneopterin 3'-triphosphate + H2O <=> 2,5-Diamino-6-(5'-triphosphoryl-3',4'-trihydroxy-2'-oxopentyl)-amino-4-oxopyrimidine (R04639, EC 3.5.4.16). Catalysed by GTP cyclohydrolase IA: folE; GTP cyclohydrolase IB: FNC98_14165.
5. 7,8-Dihydroneopterin 3'-triphosphate <=> Dihydroneopterin phosphate. Reaction R04638. No gene is listed for this step.
6. Dihydroneopterin phosphate <=> 7,8-Dihydroneopterin. Reaction R04621. No gene is listed for this step.
* Alternative to steps 5-6: 7,8-Dihydroneopterin 3'-triphosphate <=> 7,8-Dihydroneopterin. 7,8-Dihydroneopterin 3'-triphosphate + 3 H2O <=> 7,8-Dihydroneopterin + 3 Orthophosphate (R04620, EC 3.1.3.1). Catalysed by alkaline phosphatase: FNC98_07715.
7. 7,8-Dihydroneopterin <=> 6-(Hydroxymethyl)-7,8-dihydropterin. 7,8-Dihydroneopterin <=> Glycolaldehyde + 6-(Hydroxymethyl)-7,8-dihydropterin (R03504, EC 4.1.2.25). Catalysed by 7,8-dihydroneopterin aldolase/epimerase/oxygenase: folB (FNC98_13585).
8. 6-(Hydroxymethyl)-7,8-dihydropterin <=> 6-Hydroxymethyl-7,8-dihydropterin diphosphate. ATP + 6-(Hydroxymethyl)-7,8-dihydropterin <=> AMP + 6-Hydroxymethyl-7,8-dihydropterin diphosphate (R03503, EC 2.7.6.3). Catalysed by 2-amino-4-hydroxy-6-hydroxymethyldihydropteridine diphosphokinase: folK (FNC98_01450), folK (FNC98_13580).
9. From the product of step 7: 6-(Hydroxymethyl)-7,8-dihydropterin <=> Dihydropteroate. 6-(Hydroxymethyl)-7,8-dihydropterin + 4-Aminobenzoate <=> Dihydropteroate + H2O (R03066, EC 2.5.1.15). Catalysed by dihydropteroate synthase: folP (FNC98_09635).
10. From the product of step 8: 6-Hydroxymethyl-7,8-dihydropterin diphosphate <=> Dihydropteroate. 6-Hydroxymethyl-7,8-dihydropterin diphosphate + 4-Aminobenzoate <=> Diphosphate + Dihydropteroate (R03067, EC 2.5.1.15). Catalysed by dihydropteroate synthase: folP.
11. Dihydropteroate <=> Dihydrofolate. ATP + Dihydropteroate + L-Glutamate <=> ADP + Orthophosphate + Dihydrofolate (R02237, EC 6.3.2.12, 6.3.2.17). Catalysed by dihydrofolate synthase / folylpolyglutamate synthase: folC (FNC98_11135).
12. Dihydrofolate <=> Tetrahydrofolate. Tetrahydrofolate + NAD+ <=> Dihydrofolate + NADH + H+ (R00936, EC 1.5.1.3). Catalysed by dihydrofolate reductase: folA (FNC98_13315); dihydromonapterin reductase / dihydrofolate reductase: folM (FNC98_03205). Alternatively: Tetrahydrofolate + NADP+ <=> Dihydrofolate + NADPH + H+ (R00939, EC 1.5.1.3). Catalysed by dihydrofolate reductase: folA; dihydromonapterin reductase / dihydrofolate reductase: folM.

## Pentose phosphate pathway (Pentose phosphate cycle) (module M00004, complete in this genome)
1. beta-D-Glucose 6-phosphate <=> D-Glucono-1,5-lactone 6-phosphate. beta-D-Glucose 6-phosphate + NADP+ <=> D-Glucono-1,5-lactone 6-phosphate + NADPH + H+ (R02736, EC 1.1.1.363, 1.1.1.49). Catalysed by glucose-6-phosphate 1-dehydrogenase: zwf (FNC98_08490). Alternatively: beta-D-Glucose 6-phosphate + NAD+ <=> D-Glucono-1,5-lactone 6-phosphate + NADH + H+ (R10907, EC 1.1.1.363). Catalysed by glucose-6-phosphate 1-dehydrogenase: zwf.
2. D-Glucono-1,5-lactone 6-phosphate <=> 6-Phospho-D-gluconate. D-Glucono-1,5-lactone 6-phosphate + H2O <=> 6-Phospho-D-gluconate (R02035, EC 3.1.1.31). Catalysed by 6-phosphogluconolactonase: pgl (FNC98_08485).
3. 6-Phospho-D-gluconate <=> D-Ribulose 5-phosphate. 6-Phospho-D-gluconate + NADP+ <=> D-Ribulose 5-phosphate + CO2 + NADPH + H+ (R01528, EC 1.1.1.44). Catalysed by 6-phosphogluconate dehydrogenase: gnd (FNC98_05125), gndA (FNC98_07990). Alternatively: 6-Phospho-D-gluconate + NAD+ <=> D-Ribulose 5-phosphate + CO2 + NADH + H+ (R10221, EC 1.1.1.343). Catalysed by 6-phosphogluconate dehydrogenase: gnd, gndA.
4. D-Ribulose 5-phosphate <=> D-Xylulose 5-phosphate (R01529, EC 5.1.3.1). Catalysed by ribulose-phosphate 3-epimerase: FNC98_01210.
5. From the product of step 3: D-Ribulose 5-phosphate <=> D-Ribose 5-phosphate. D-Ribose 5-phosphate <=> D-Ribulose 5-phosphate (R01056, EC 5.3.1.6). Catalysed by ribose 5-phosphate isomerase A: rpiA (FNC98_03150).
6. D-Ribose 5-phosphate + D-Xylulose 5-phosphate <=> Sedoheptulose 7-phosphate + D-Glyceraldehyde 3-phosphate. Sedoheptulose 7-phosphate + D-Glyceraldehyde 3-phosphate <=> D-Ribose 5-phosphate + D-Xylulose 5-phosphate (R01641, EC 2.2.1.1). Catalysed by transketolase: tkt (FNC98_02585).
7. Sedoheptulose 7-phosphate + D-Glyceraldehyde 3-phosphate <=> D-Erythrose 4-phosphate + D-Fructose 6-phosphate (R08575, EC 2.2.1.2). Catalysed by transaldolase: tal (FNC98_03480).
8. D-Erythrose 4-phosphate + D-Xylulose 5-phosphate <=> D-Fructose 6-phosphate + D-Glyceraldehyde 3-phosphate. D-Fructose 6-phosphate + D-Glyceraldehyde 3-phosphate <=> D-Erythrose 4-phosphate + D-Xylulose 5-phosphate (R01067, EC 2.2.1.1). Catalysed by transketolase: tkt.
9. D-Fructose 6-phosphate <=> alpha-D-Glucose 6-phosphate. alpha-D-Glucose 6-phosphate <=> D-Fructose 6-phosphate (R13199, EC 5.3.1.9). Catalysed by glucose-6-phosphate isomerase: FNC98_02580.
10. alpha-D-Glucose 6-phosphate <=> beta-D-Glucose 6-phosphate (R02739, EC 5.1.3.15, 5.3.1.9). Catalysed by glucose-6-phosphate 1-epimerase: FNC98_12340; glucose-6-phosphate isomerase: FNC98_02580.

## Valine/isoleucine biosynthesis, pyruvate => valine / 2-oxobutanoate => isoleucine (module M00019, complete in this genome)
1. Pyruvate <=> (S)-2-Acetolactate. (S)-2-Acetolactate + CO2 <=> 2 Pyruvate (R00226, EC 2.2.1.6). Catalysed by acetolactate synthase I/II/III large subunit: FNC98_05775, FNC98_08965, FNC98_15805; acetolactate synthase I/III small subunit: ilvN (FNC98_05770); acetolactate synthase II small subunit: ilvM (FNC98_15800).
2. (S)-2-Acetolactate <=> 3-Hydroxy-3-methyl-2-oxobutanoic acid (R05071, EC 1.1.1.86). Catalysed by ketol-acid reductoisomerase: ilvC (FNC98_15820).
3. 3-Hydroxy-3-methyl-2-oxobutanoic acid => (R)-2,3-Dihydroxy-3-methylbutanoate. (R)-2,3-Dihydroxy-3-methylbutanoate + NADP+ <=> 3-Hydroxy-3-methyl-2-oxobutanoic acid + NADPH + H+ (R04440, EC 1.1.1.86). Catalysed by ketol-acid reductoisomerase: ilvC.
